One subsystem of Path2Models BMID000000140733, a genome-scale metabolic model of Helicobacter pylori (strain ATCC 700392 / 26695): 12 reactions and 7 genes.
The model assigns no subsystems; reactions are grouped by the KEGG pathway of their KEGG reaction, so a group may be only a fragment of its pathway. Arrows are two-way because the pipeline did not curate directions.

- Iminoaspartate + glycerone phosphate <-> 2 H2O + quinolinate(2-) + phosphate in the intracellular. glycerone phosphate:iminosuccinate alkyltransferase (cyclizing) (EC 2.5.1.72), encoded by HP1356.
- 2 H(+) + 5-phosphoribosyl diphosphate + quinolinate(2-) <-> diphosphate(3-) + CO(2) + nicotinate beta-D-ribonucleotide in the intracellular. Nicotinate-nucleotide:pyrophosphate phosphoribosyltransferase (carboxylating) (EC 2.4.2.19), encoded by HP1355.
- nicotinate beta-D-ribonucleotide + H2O <-> beta-D-ribosylnicotinate + phosphate in the intracellular. Nicotinate D-ribonucleotide phosphohydrolase (EC 3.1.3.5), encoded by HP0930.
- H(+) + nicotinate + alpha-D-ribose 1-phosphate(2-) <-> beta-D-ribosylnicotinate + phosphate in the intracellular. Nicotinate D-ribonucleoside:orthophosphate ribosyltransferase (EC 2.4.2.1), encoded by HP1178.
- H(+) + nicotinate beta-D-ribonucleotide + ATP <-> diphosphate(3-) + deamido-NAD(2-) in the intracellular. ATP:nicotinamide-nucleotide adenylyltransferase (EC 2.7.7.1, 2.7.7.18), encoded by HP1337.
- H(+) + diphosphate(3-) + AMP + NAD(+) <-> NH4(+) + ATP + deamido-NAD(2-) in the intracellular. deamido-NAD+:ammonia ligase (AMP-forming) (EC 6.3.1.5, 6.3.5.1), encoded by HP0329.
- H2O + ATP + deamido-NAD(2-) + L-glutamine zwitterion <-> H(+) + diphosphate(3-) + AMP + NAD(+) + L-glutamate in the intracellular. Deamido-NAD+:L-glutamine amido-ligase (AMP-forming) (EC 6.3.1.5, 6.3.5.1), encoded by HP0329.
- H(+) + ATP + beta-nicotinamide D-ribonucleotide <-> diphosphate(3-) + NAD(+) in the intracellular. ATP:nicotinamide-nucleotide adenylyltransferase (EC 2.7.7.1, 2.7.7.18), encoded by HP1337.
- H(+) + NADP(+) + ADP <-> ATP + NAD(+) in the intracellular. ATP:NAD+ 2'-phosphotransferase (EC 2.7.1.23), encoded by HP1394.
- NADPH + NAD(+) <-> NADH(2-) + NADP(+) in the intracellular. NADPH:NAD+ oxidoreductase (EC 1.6.1.1, 1.6.1.2), encoded by HP1394.
- H2O + beta-nicotinamide D-ribonucleotide <-> beta-nicotinamide D-riboside + phosphate in the intracellular. Nicotinamide ribonucleotide phosphohydrolase (EC 3.1.3.5), encoded by HP0930.
- H(+) + nicotinamide + alpha-D-ribose 1-phosphate(2-) <-> beta-nicotinamide D-riboside + phosphate in the intracellular. N-Ribosylnicotinamide:orthophosphate ribosyltransferase (EC 2.4.2.1), encoded by HP1178.

Subsystem: Nicotinate and nicotinamide metabolism